eciSM966_batch (ecModels, model): Transport reaction (active diffusion) (part 2 of 3)
Organism: an organism that the file does not name
381 reactions and 39 genes.

132. active diffusion: decanoate [e]=>[c] (No8)
   1.8519e-07 prot_W0TGF8 [cytoplasm] + pmet_r_1229 [extracellular] → ADP [extracellular] + decanoate [cytoplasm] + H+ [extracellular] + phosphate [extracellular]
   Genes: SDH4 [KLMA_50550]

133. active diffusion: decanoate [e]=>[c] (No9)
   1.8519e-07 prot_W0T5J3 [cytoplasm] + pmet_r_1229 [extracellular] → ADP [extracellular] + decanoate [cytoplasm] + H+ [extracellular] + phosphate [extracellular]
   Genes: SEC61 [KLMA_20424]

134. active diffusion: decanoate [e]=>[c] (No10)
   1.8519e-07 prot_W0T5W0 [cytoplasm] + pmet_r_1229 [extracellular] → ADP [extracellular] + decanoate [cytoplasm] + H+ [extracellular] + phosphate [extracellular]
   Genes: SEC66 [KLMA_10811]

135. active diffusion: decanoate [e]=>[c] (No11)
   1.8519e-07 prot_W0T6V7 [cytoplasm] + pmet_r_1229 [extracellular] → ADP [extracellular] + decanoate [cytoplasm] + H+ [extracellular] + phosphate [extracellular]
   Genes: SRP102 [KLMA_20093]

136. active diffusion: decanoate [e]=>[c] (No12)
   1.8519e-07 prot_W0TD45 [cytoplasm] + pmet_r_1229 [extracellular] → ADP [extracellular] + decanoate [cytoplasm] + H+ [extracellular] + phosphate [extracellular]
   Genes: SSH1 [KLMA_50087]

137. active diffusion: decanoate [e]=>[c] (No13)
   1.8519e-07 prot_W0T3K1 [cytoplasm] + pmet_r_1229 [extracellular] → ADP [extracellular] + decanoate [cytoplasm] + H+ [extracellular] + phosphate [extracellular]
   Genes: TIM17 [KLMA_10353]

138. active diffusion: decanoate [e]=>[c] (No14)
   1.8519e-07 prot_W0TDY6 [cytoplasm] + pmet_r_1229 [extracellular] → ADP [extracellular] + decanoate [cytoplasm] + H+ [extracellular] + phosphate [extracellular]
   Genes: TIM18 [KLMA_60294]

139. active diffusion: decanoate [e]=>[c] (No15)
   1.8519e-07 prot_W0TFH9 [cytoplasm] + pmet_r_1229 [extracellular] → ADP [extracellular] + decanoate [cytoplasm] + H+ [extracellular] + phosphate [extracellular]
   Genes: TIM21 [KLMA_50195]

140. active diffusion: decanoate [e]=>[c] (No16)
   1.8519e-07 prot_W0TAR1 [cytoplasm] + pmet_r_1229 [extracellular] → ADP [extracellular] + decanoate [cytoplasm] + H+ [extracellular] + phosphate [extracellular]
   Genes: TIM22 [KLMA_20731]

141. active diffusion: decanoate [e]=>[c] (No17)
   1.8519e-07 prot_W0TFA3 [cytoplasm] + pmet_r_1229 [extracellular] → ADP [extracellular] + decanoate [cytoplasm] + H+ [extracellular] + phosphate [extracellular]
   Genes: TOM20 [KLMA_70202]

142. active diffusion: decanoate [e]=>[c] (No18)
   1.8519e-07 prot_W0TBF3 [cytoplasm] + pmet_r_1229 [extracellular] → ADP [extracellular] + decanoate [cytoplasm] + H+ [extracellular] + phosphate [extracellular]
   Genes: YET1 [KLMA_40309]

143. active diffusion: decanoate [e]=>[c] (No19)
   1.8519e-07 prot_W0TBT5 [cytoplasm] + pmet_r_1229 [extracellular] → ADP [extracellular] + decanoate [cytoplasm] + H+ [extracellular] + phosphate [extracellular]
   Genes: YET3 [KLMA_40459]

144. active diffusion: decanoate [c]=>[e] (No2)
   1.8519e-07 prot_W0TAB0 [cytoplasm] + pmet_r_1227 [cytoplasm] → ADP [cytoplasm] + decanoate [extracellular] + H+ [cytoplasm] + phosphate [cytoplasm]
   Genes: KLMA_30456

145. active diffusion: decanoate [c]=>[e] (No3)
   1.8519e-07 prot_W0TAU7 [cytoplasm] + pmet_r_1227 [cytoplasm] → ADP [cytoplasm] + decanoate [extracellular] + H+ [cytoplasm] + phosphate [cytoplasm]
   Genes: KLMA_40511

146. active diffusion: decanoate [c]=>[e] (No4)
   1.8519e-07 prot_W0THA2 [cytoplasm] + pmet_r_1227 [cytoplasm] → ADP [cytoplasm] + decanoate [extracellular] + H+ [cytoplasm] + phosphate [cytoplasm]
   Genes: KLMA_60198

147. active diffusion: decanoate [c]=>[e] (No5)
   1.8519e-07 prot_W0TGE2 [cytoplasm] + pmet_r_1227 [cytoplasm] → ADP [cytoplasm] + decanoate [extracellular] + H+ [cytoplasm] + phosphate [cytoplasm]
   Genes: KLMA_70295

148. active diffusion: decanoate [c]=>[e] (No6)
   1.8519e-07 prot_W0TAF5 [cytoplasm] + pmet_r_1227 [cytoplasm] → ADP [cytoplasm] + decanoate [extracellular] + H+ [cytoplasm] + phosphate [cytoplasm]
   Genes: MDJ2 [KLMA_20626]

149. active diffusion: decanoate [c]=>[e] (No7)
   1.8519e-07 prot_W0THU9 [cytoplasm] + pmet_r_1227 [cytoplasm] → ADP [cytoplasm] + decanoate [extracellular] + H+ [cytoplasm] + phosphate [cytoplasm]
   Genes: SBH1 [KLMA_80337]

150. active diffusion: decanoate [c]=>[e] (No8)
   1.8519e-07 prot_W0TGF8 [cytoplasm] + pmet_r_1227 [cytoplasm] → ADP [cytoplasm] + decanoate [extracellular] + H+ [cytoplasm] + phosphate [cytoplasm]
   Genes: SDH4 [KLMA_50550]

151. active diffusion: decanoate [c]=>[e] (No9)
   1.8519e-07 prot_W0T5J3 [cytoplasm] + pmet_r_1227 [cytoplasm] → ADP [cytoplasm] + decanoate [extracellular] + H+ [cytoplasm] + phosphate [cytoplasm]
   Genes: SEC61 [KLMA_20424]

152. active diffusion: decanoate [c]=>[e] (No10)
   1.8519e-07 prot_W0T5W0 [cytoplasm] + pmet_r_1227 [cytoplasm] → ADP [cytoplasm] + decanoate [extracellular] + H+ [cytoplasm] + phosphate [cytoplasm]
   Genes: SEC66 [KLMA_10811]

153. active diffusion: decanoate [c]=>[e] (No11)
   1.8519e-07 prot_W0T6V7 [cytoplasm] + pmet_r_1227 [cytoplasm] → ADP [cytoplasm] + decanoate [extracellular] + H+ [cytoplasm] + phosphate [cytoplasm]
   Genes: SRP102 [KLMA_20093]

154. active diffusion: decanoate [c]=>[e] (No12)
   1.8519e-07 prot_W0TD45 [cytoplasm] + pmet_r_1227 [cytoplasm] → ADP [cytoplasm] + decanoate [extracellular] + H+ [cytoplasm] + phosphate [cytoplasm]
   Genes: SSH1 [KLMA_50087]

155. active diffusion: decanoate [c]=>[e] (No13)
   1.8519e-07 prot_W0T3K1 [cytoplasm] + pmet_r_1227 [cytoplasm] → ADP [cytoplasm] + decanoate [extracellular] + H+ [cytoplasm] + phosphate [cytoplasm]
   Genes: TIM17 [KLMA_10353]

156. active diffusion: decanoate [c]=>[e] (No14)
   1.8519e-07 prot_W0TDY6 [cytoplasm] + pmet_r_1227 [cytoplasm] → ADP [cytoplasm] + decanoate [extracellular] + H+ [cytoplasm] + phosphate [cytoplasm]
   Genes: TIM18 [KLMA_60294]

157. active diffusion: decanoate [c]=>[e] (No15)
   1.8519e-07 prot_W0TFH9 [cytoplasm] + pmet_r_1227 [cytoplasm] → ADP [cytoplasm] + decanoate [extracellular] + H+ [cytoplasm] + phosphate [cytoplasm]
   Genes: TIM21 [KLMA_50195]

158. active diffusion: decanoate [c]=>[e] (No16)
   1.8519e-07 prot_W0TAR1 [cytoplasm] + pmet_r_1227 [cytoplasm] → ADP [cytoplasm] + decanoate [extracellular] + H+ [cytoplasm] + phosphate [cytoplasm]
   Genes: TIM22 [KLMA_20731]

159. active diffusion: decanoate [c]=>[e] (No17)
   1.8519e-07 prot_W0TFA3 [cytoplasm] + pmet_r_1227 [cytoplasm] → ADP [cytoplasm] + decanoate [extracellular] + H+ [cytoplasm] + phosphate [cytoplasm]
   Genes: TOM20 [KLMA_70202]

160. active diffusion: decanoate [c]=>[e] (No18)
   1.8519e-07 prot_W0TBF3 [cytoplasm] + pmet_r_1227 [cytoplasm] → ADP [cytoplasm] + decanoate [extracellular] + H+ [cytoplasm] + phosphate [cytoplasm]
   Genes: YET1 [KLMA_40309]

161. active diffusion: decanoate [c]=>[e] (No19)
   1.8519e-07 prot_W0TBT5 [cytoplasm] + pmet_r_1227 [cytoplasm] → ADP [cytoplasm] + decanoate [extracellular] + H+ [cytoplasm] + phosphate [cytoplasm]
   Genes: YET3 [KLMA_40459]

162. active diffusion: decanoate [m]=>[c] (No2)
   1.8519e-07 prot_W0TAB0 [cytoplasm] + pmet_r_1231 [mitochondrion] → ADP [mitochondrion] + decanoate [cytoplasm] + H+ [mitochondrion] + phosphate [mitochondrion]
   Genes: KLMA_30456

163. active diffusion: decanoate [m]=>[c] (No3)
   1.8519e-07 prot_W0TAU7 [cytoplasm] + pmet_r_1231 [mitochondrion] → ADP [mitochondrion] + decanoate [cytoplasm] + H+ [mitochondrion] + phosphate [mitochondrion]
   Genes: KLMA_40511

164. active diffusion: decanoate [m]=>[c] (No4)
   1.8519e-07 prot_W0THA2 [cytoplasm] + pmet_r_1231 [mitochondrion] → ADP [mitochondrion] + decanoate [cytoplasm] + H+ [mitochondrion] + phosphate [mitochondrion]
   Genes: KLMA_60198

165. active diffusion: decanoate [m]=>[c] (No5)
   1.8519e-07 prot_W0TGE2 [cytoplasm] + pmet_r_1231 [mitochondrion] → ADP [mitochondrion] + decanoate [cytoplasm] + H+ [mitochondrion] + phosphate [mitochondrion]
   Genes: KLMA_70295

166. active diffusion: decanoate [m]=>[c] (No6)
   1.8519e-07 prot_W0TAF5 [cytoplasm] + pmet_r_1231 [mitochondrion] → ADP [mitochondrion] + decanoate [cytoplasm] + H+ [mitochondrion] + phosphate [mitochondrion]
   Genes: MDJ2 [KLMA_20626]

167. active diffusion: decanoate [m]=>[c] (No7)
   1.8519e-07 prot_W0THU9 [cytoplasm] + pmet_r_1231 [mitochondrion] → ADP [mitochondrion] + decanoate [cytoplasm] + H+ [mitochondrion] + phosphate [mitochondrion]
   Genes: SBH1 [KLMA_80337]

168. active diffusion: decanoate [m]=>[c] (No8)
   1.8519e-07 prot_W0TGF8 [cytoplasm] + pmet_r_1231 [mitochondrion] → ADP [mitochondrion] + decanoate [cytoplasm] + H+ [mitochondrion] + phosphate [mitochondrion]
   Genes: SDH4 [KLMA_50550]

169. active diffusion: decanoate [m]=>[c] (No9)
   1.8519e-07 prot_W0T5J3 [cytoplasm] + pmet_r_1231 [mitochondrion] → ADP [mitochondrion] + decanoate [cytoplasm] + H+ [mitochondrion] + phosphate [mitochondrion]
   Genes: SEC61 [KLMA_20424]

170. active diffusion: decanoate [m]=>[c] (No10)
   1.8519e-07 prot_W0T5W0 [cytoplasm] + pmet_r_1231 [mitochondrion] → ADP [mitochondrion] + decanoate [cytoplasm] + H+ [mitochondrion] + phosphate [mitochondrion]
   Genes: SEC66 [KLMA_10811]

171. active diffusion: decanoate [m]=>[c] (No11)
   1.8519e-07 prot_W0T6V7 [cytoplasm] + pmet_r_1231 [mitochondrion] → ADP [mitochondrion] + decanoate [cytoplasm] + H+ [mitochondrion] + phosphate [mitochondrion]
   Genes: SRP102 [KLMA_20093]

172. active diffusion: decanoate [m]=>[c] (No12)
   1.8519e-07 prot_W0TD45 [cytoplasm] + pmet_r_1231 [mitochondrion] → ADP [mitochondrion] + decanoate [cytoplasm] + H+ [mitochondrion] + phosphate [mitochondrion]
   Genes: SSH1 [KLMA_50087]

173. active diffusion: decanoate [m]=>[c] (No13)
   1.8519e-07 prot_W0T3K1 [cytoplasm] + pmet_r_1231 [mitochondrion] → ADP [mitochondrion] + decanoate [cytoplasm] + H+ [mitochondrion] + phosphate [mitochondrion]
   Genes: TIM17 [KLMA_10353]

174. active diffusion: decanoate [m]=>[c] (No14)
   1.8519e-07 prot_W0TDY6 [cytoplasm] + pmet_r_1231 [mitochondrion] → ADP [mitochondrion] + decanoate [cytoplasm] + H+ [mitochondrion] + phosphate [mitochondrion]
   Genes: TIM18 [KLMA_60294]

175. active diffusion: decanoate [m]=>[c] (No15)
   1.8519e-07 prot_W0TFH9 [cytoplasm] + pmet_r_1231 [mitochondrion] → ADP [mitochondrion] + decanoate [cytoplasm] + H+ [mitochondrion] + phosphate [mitochondrion]
   Genes: TIM21 [KLMA_50195]

176. active diffusion: decanoate [m]=>[c] (No16)
   1.8519e-07 prot_W0TAR1 [cytoplasm] + pmet_r_1231 [mitochondrion] → ADP [mitochondrion] + decanoate [cytoplasm] + H+ [mitochondrion] + phosphate [mitochondrion]
   Genes: TIM22 [KLMA_20731]

177. active diffusion: decanoate [m]=>[c] (No17)
   1.8519e-07 prot_W0TFA3 [cytoplasm] + pmet_r_1231 [mitochondrion] → ADP [mitochondrion] + decanoate [cytoplasm] + H+ [mitochondrion] + phosphate [mitochondrion]
   Genes: TOM20 [KLMA_70202]

178. active diffusion: decanoate [m]=>[c] (No18)
   1.8519e-07 prot_W0TBF3 [cytoplasm] + pmet_r_1231 [mitochondrion] → ADP [mitochondrion] + decanoate [cytoplasm] + H+ [mitochondrion] + phosphate [mitochondrion]
   Genes: YET1 [KLMA_40309]

179. active diffusion: decanoate [m]=>[c] (No19)
   1.8519e-07 prot_W0TBT5 [cytoplasm] + pmet_r_1231 [mitochondrion] → ADP [mitochondrion] + decanoate [cytoplasm] + H+ [mitochondrion] + phosphate [mitochondrion]
   Genes: YET3 [KLMA_40459]

180. active diffusion: episterol [e]=>[c]
   ATP [cytoplasm] + episterol [extracellular] + H2O [cytoplasm] → ADP [cytoplasm] + episterol [cytoplasm] + H+ [cytoplasm] + phosphate [cytoplasm]
   Genes: CDR4 [KLMA_10655] or PDR5 [KLMA_40244] or PDR5 [KLMA_40245] or SNQ2 [KLMA_10653]

181. active diffusion: episterol [c]=>[e] (arm)
   ATP + episterol + H2O → pmet_r_1232  (cytoplasm)
   Genes: DNF3 [KLMA_20644] or DRS2 [KLMA_50118] or NEO1 [KLMA_70191] or SPF1 [KLMA_10710] or YPK9 [KLMA_50290]

182. active diffusion: episterol [c]=>[e] (No1)
   2.1786e-06 prot_W0T657 [cytoplasm] + pmet_r_1232 [cytoplasm] → ADP [cytoplasm] + episterol [extracellular] + H+ [cytoplasm] + phosphate [cytoplasm]
   Genes: DNF3 [KLMA_20644]

183. active diffusion: episterol [c]=>[e] (No2)
   2.1786e-06 prot_W0TAW2 [cytoplasm] + pmet_r_1232 [cytoplasm] → ADP [cytoplasm] + episterol [extracellular] + H+ [cytoplasm] + phosphate [cytoplasm]
   Genes: DRS2 [KLMA_50118]

184. active diffusion: episterol [c]=>[e] (No3)
   2.1786e-06 prot_W0TIS0 [cytoplasm] + pmet_r_1232 [cytoplasm] → ADP [cytoplasm] + episterol [extracellular] + H+ [cytoplasm] + phosphate [cytoplasm]
   Genes: NEO1 [KLMA_70191]

185. active diffusion: episterol [c]=>[e] (No4)
   1.1111e-05 prot_W0T427 [cytoplasm] + pmet_r_1232 [cytoplasm] → ADP [cytoplasm] + episterol [extracellular] + H+ [cytoplasm] + phosphate [cytoplasm]
   Genes: SPF1 [KLMA_10710]

186. active diffusion: episterol [c]=>[e] (No5)
   1.1111e-05 prot_W0TFR6 [cytoplasm] + pmet_r_1232 [cytoplasm] → ADP [cytoplasm] + episterol [extracellular] + H+ [cytoplasm] + phosphate [cytoplasm]
   Genes: YPK9 [KLMA_50290]

187. active diffusion: ergosta-5,7,22,24(28)-tetraen-3beta-ol [e]=>[c]
   ATP [cytoplasm] + ergosta-5,7,22,24(28)-tetraen-3beta-ol [extracellular] + H2O [cytoplasm] → ADP [cytoplasm] + ergosta-5,7,22,24(28)-tetraen-3beta-ol [cytoplasm] + H+ [cytoplasm] + phosphate [cytoplasm]
   Genes: CDR4 [KLMA_10655] or PDR5 [KLMA_40244] or PDR5 [KLMA_40245] or SNQ2 [KLMA_10653]

188. active diffusion: ergosta-5,7,22,24(28)-tetraen-3beta-ol [c]=>[e] (arm)
   ATP + ergosta-5,7,22,24(28)-tetraen-3beta-ol + H2O → pmet_r_1234  (cytoplasm)
   Genes: DNF3 [KLMA_20644] or DRS2 [KLMA_50118] or NEO1 [KLMA_70191] or SPF1 [KLMA_10710] or YPK9 [KLMA_50290]

189. active diffusion: ergosta-5,7,22,24(28)-tetraen-3beta-ol [c]=>[e] (No1)
   2.1786e-06 prot_W0T657 [cytoplasm] + pmet_r_1234 [cytoplasm] → ADP [cytoplasm] + ergosta-5,7,22,24(28)-tetraen-3beta-ol [extracellular] + H+ [cytoplasm] + phosphate [cytoplasm]
   Genes: DNF3 [KLMA_20644]

190. active diffusion: ergosta-5,7,22,24(28)-tetraen-3beta-ol [c]=>[e] (No2)
   2.1786e-06 prot_W0TAW2 [cytoplasm] + pmet_r_1234 [cytoplasm] → ADP [cytoplasm] + ergosta-5,7,22,24(28)-tetraen-3beta-ol [extracellular] + H+ [cytoplasm] + phosphate [cytoplasm]
   Genes: DRS2 [KLMA_50118]

191. active diffusion: ergosta-5,7,22,24(28)-tetraen-3beta-ol [c]=>[e] (No3)
   2.1786e-06 prot_W0TIS0 [cytoplasm] + pmet_r_1234 [cytoplasm] → ADP [cytoplasm] + ergosta-5,7,22,24(28)-tetraen-3beta-ol [extracellular] + H+ [cytoplasm] + phosphate [cytoplasm]
   Genes: NEO1 [KLMA_70191]

192. active diffusion: ergosta-5,7,22,24(28)-tetraen-3beta-ol [c]=>[e] (No4)
   1.1111e-05 prot_W0T427 [cytoplasm] + pmet_r_1234 [cytoplasm] → ADP [cytoplasm] + ergosta-5,7,22,24(28)-tetraen-3beta-ol [extracellular] + H+ [cytoplasm] + phosphate [cytoplasm]
   Genes: SPF1 [KLMA_10710]

193. active diffusion: ergosta-5,7,22,24(28)-tetraen-3beta-ol [c]=>[e] (No5)
   1.1111e-05 prot_W0TFR6 [cytoplasm] + pmet_r_1234 [cytoplasm] → ADP [cytoplasm] + ergosta-5,7,22,24(28)-tetraen-3beta-ol [extracellular] + H+ [cytoplasm] + phosphate [cytoplasm]
   Genes: YPK9 [KLMA_50290]

194. active diffusion: ergosterol [e]=>[c]
   ATP [cytoplasm] + ergosterol [extracellular] + H2O [cytoplasm] → ADP [cytoplasm] + ergosterol [cytoplasm] + H+ [cytoplasm] + phosphate [cytoplasm]
   Genes: CDR4 [KLMA_10655] or PDR5 [KLMA_40244] or PDR5 [KLMA_40245] or SNQ2 [KLMA_10653]

195. active diffusion: ergosterol [c]=>[e] (arm)
   ATP + ergosterol + H2O → pmet_r_1236  (cytoplasm)
   Genes: DNF3 [KLMA_20644] or DRS2 [KLMA_50118] or NEO1 [KLMA_70191] or SPF1 [KLMA_10710] or YPK9 [KLMA_50290]

196. active diffusion: ergosterol [c]=>[e] (No1)
   2.1786e-06 prot_W0T657 [cytoplasm] + pmet_r_1236 [cytoplasm] → ADP [cytoplasm] + ergosterol [extracellular] + H+ [cytoplasm] + phosphate [cytoplasm]
   Genes: DNF3 [KLMA_20644]

197. active diffusion: ergosterol [c]=>[e] (No2)
   2.1786e-06 prot_W0TAW2 [cytoplasm] + pmet_r_1236 [cytoplasm] → ADP [cytoplasm] + ergosterol [extracellular] + H+ [cytoplasm] + phosphate [cytoplasm]
   Genes: DRS2 [KLMA_50118]

198. active diffusion: ergosterol [c]=>[e] (No3)
   2.1786e-06 prot_W0TIS0 [cytoplasm] + pmet_r_1236 [cytoplasm] → ADP [cytoplasm] + ergosterol [extracellular] + H+ [cytoplasm] + phosphate [cytoplasm]
   Genes: NEO1 [KLMA_70191]

199. active diffusion: ergosterol [c]=>[e] (No4)
   1.1111e-05 prot_W0T427 [cytoplasm] + pmet_r_1236 [cytoplasm] → ADP [cytoplasm] + ergosterol [extracellular] + H+ [cytoplasm] + phosphate [cytoplasm]
   Genes: SPF1 [KLMA_10710]

200. active diffusion: ergosterol [c]=>[e] (No5)
   1.1111e-05 prot_W0TFR6 [cytoplasm] + pmet_r_1236 [cytoplasm] → ADP [cytoplasm] + ergosterol [extracellular] + H+ [cytoplasm] + phosphate [cytoplasm]
   Genes: YPK9 [KLMA_50290]

201. active diffusion: ethanol [c]=>[e]
   ATP [cytoplasm] + ethanol [cytoplasm] + H2O [cytoplasm] → ADP [cytoplasm] + ethanol [extracellular] + H+ [cytoplasm] + phosphate [cytoplasm]
   Genes: ADP1 [KLMA_20471] or CDR4 [KLMA_10655] or PDR5 [KLMA_40244] or PDR5 [KLMA_40245] or SNQ2 [KLMA_10653]

202. active diffusion: ethanol [e]=>[c]
   ATP [cytoplasm] + ethanol [extracellular] + H2O [cytoplasm] → ADP [cytoplasm] + ethanol [cytoplasm] + H+ [cytoplasm] + phosphate [cytoplasm]
   Genes: CDR4 [KLMA_10655] or PDR5 [KLMA_40244] or PDR5 [KLMA_40245] or SNQ2 [KLMA_10653]

203. active diffusion: L-arginine [c]=>[e]
   ATP [cytoplasm] + H2O [cytoplasm] + L-arginine [cytoplasm] → ADP [cytoplasm] + H+ [cytoplasm] + L-arginine [extracellular] + phosphate [cytoplasm]
   Genes: ADP1 [KLMA_20471] or CDR4 [KLMA_10655] or PDR5 [KLMA_40244] or PDR5 [KLMA_40245] or SNQ2 [KLMA_10653]

204. active diffusion: L-arginine [e]=>[c]
   ATP [cytoplasm] + H2O [cytoplasm] + L-arginine [extracellular] → ADP [cytoplasm] + H+ [cytoplasm] + L-arginine [cytoplasm] + phosphate [cytoplasm]
   Genes: CDR4 [KLMA_10655] or PDR5 [KLMA_40244] or PDR5 [KLMA_40245] or SNQ2 [KLMA_10653]

205. active diffusion: L-asparagine [c]=>[e]
   ATP [cytoplasm] + H2O [cytoplasm] + L-asparagine [cytoplasm] → ADP [cytoplasm] + H+ [cytoplasm] + L-asparagine [extracellular] + phosphate [cytoplasm]
   Genes: ADP1 [KLMA_20471] or CDR4 [KLMA_10655] or PDR5 [KLMA_40244] or PDR5 [KLMA_40245] or SNQ2 [KLMA_10653]

206. active diffusion: L-asparagine [e]=>[c]
   ATP [cytoplasm] + H2O [cytoplasm] + L-asparagine [extracellular] → ADP [cytoplasm] + H+ [cytoplasm] + L-asparagine [cytoplasm] + phosphate [cytoplasm]
   Genes: CDR4 [KLMA_10655] or PDR5 [KLMA_40244] or PDR5 [KLMA_40245] or SNQ2 [KLMA_10653]

207. active diffusion: L-citrulline [e]=>[c]
   ATP [cytoplasm] + H2O [cytoplasm] + L-citrulline [extracellular] → ADP [cytoplasm] + H+ [cytoplasm] + L-citrulline [cytoplasm] + phosphate [cytoplasm]
   Genes: CDR4 [KLMA_10655] or PDR5 [KLMA_40244] or PDR5 [KLMA_40245] or SNQ2 [KLMA_10653]

208. active diffusion: L-citrulline [c]=>[e] (arm)
   ATP + H2O + L-citrulline → pmet_r_1248  (cytoplasm)
   Genes: ADP1 [KLMA_20471] or CDR4 [KLMA_10655] or DNF3 [KLMA_20644] or DRS2 [KLMA_50118] or NEO1 [KLMA_70191] or PDR5 [KLMA_40244] or PDR5 [KLMA_40245] or SNQ2 [KLMA_10653] or SPF1 [KLMA_10710] or YPK9 [KLMA_50290]

209. active diffusion: L-citrulline [c]=>[e] (No1)
   pmet_r_1248 [cytoplasm] + 2.1786e-06 prot_W0TA08 [cytoplasm] → ADP [cytoplasm] + H+ [cytoplasm] + L-citrulline [extracellular] + phosphate [cytoplasm]
   Genes: ADP1 [KLMA_20471]

210. active diffusion: L-citrulline [c]=>[e] (No2)
   2.1786e-06 prot_W0T3V0 [cytoplasm] + pmet_r_1248 [cytoplasm] → ADP [cytoplasm] + H+ [cytoplasm] + L-citrulline [extracellular] + phosphate [cytoplasm]
   Genes: CDR4 [KLMA_10655]

211. active diffusion: L-citrulline [c]=>[e] (No3)
   2.1786e-06 prot_W0T657 [cytoplasm] + pmet_r_1248 [cytoplasm] → ADP [cytoplasm] + H+ [cytoplasm] + L-citrulline [extracellular] + phosphate [cytoplasm]
   Genes: DNF3 [KLMA_20644]

212. active diffusion: L-citrulline [c]=>[e] (No4)
   2.1786e-06 prot_W0TAW2 [cytoplasm] + pmet_r_1248 [cytoplasm] → ADP [cytoplasm] + H+ [cytoplasm] + L-citrulline [extracellular] + phosphate [cytoplasm]
   Genes: DRS2 [KLMA_50118]

213. active diffusion: L-citrulline [c]=>[e] (No5)
   2.1786e-06 prot_W0TIS0 [cytoplasm] + pmet_r_1248 [cytoplasm] → ADP [cytoplasm] + H+ [cytoplasm] + L-citrulline [extracellular] + phosphate [cytoplasm]
   Genes: NEO1 [KLMA_70191]

214. active diffusion: L-citrulline [c]=>[e] (No6)
   2.1786e-06 prot_W0TB39 [cytoplasm] + pmet_r_1248 [cytoplasm] → ADP [cytoplasm] + H+ [cytoplasm] + L-citrulline [extracellular] + phosphate [cytoplasm]
   Genes: PDR5 [KLMA_40244]

215. active diffusion: L-citrulline [c]=>[e] (No7)
   2.1786e-06 prot_W0TDS2 [cytoplasm] + pmet_r_1248 [cytoplasm] → ADP [cytoplasm] + H+ [cytoplasm] + L-citrulline [extracellular] + phosphate [cytoplasm]
   Genes: PDR5 [KLMA_40245]

216. active diffusion: L-citrulline [c]=>[e] (No8)
   2.1786e-06 prot_W0T4E3 [cytoplasm] + pmet_r_1248 [cytoplasm] → ADP [cytoplasm] + H+ [cytoplasm] + L-citrulline [extracellular] + phosphate [cytoplasm]
   Genes: SNQ2 [KLMA_10653]

217. active diffusion: L-citrulline [c]=>[e] (No9)
   1.1111e-05 prot_W0T427 [cytoplasm] + pmet_r_1248 [cytoplasm] → ADP [cytoplasm] + H+ [cytoplasm] + L-citrulline [extracellular] + phosphate [cytoplasm]
   Genes: SPF1 [KLMA_10710]

218. active diffusion: L-citrulline [c]=>[e] (No10)
   1.1111e-05 prot_W0TFR6 [cytoplasm] + pmet_r_1248 [cytoplasm] → ADP [cytoplasm] + H+ [cytoplasm] + L-citrulline [extracellular] + phosphate [cytoplasm]
   Genes: YPK9 [KLMA_50290]

219. active diffusion: L-glutamate [c]=>[e]
   ATP [cytoplasm] + H2O [cytoplasm] + L-glutamate [cytoplasm] → ADP [cytoplasm] + H+ [cytoplasm] + L-glutamate [extracellular] + phosphate [cytoplasm]
   Genes: ADP1 [KLMA_20471] or CDR4 [KLMA_10655] or PDR5 [KLMA_40244] or PDR5 [KLMA_40245] or SNQ2 [KLMA_10653]

220. active diffusion: L-glutamate [e]=>[c]
   ATP [cytoplasm] + H2O [cytoplasm] + L-glutamate [extracellular] → ADP [cytoplasm] + H+ [cytoplasm] + L-glutamate [cytoplasm] + phosphate [cytoplasm]
   Genes: CDR4 [KLMA_10655] or PDR5 [KLMA_40244] or PDR5 [KLMA_40245] or SNQ2 [KLMA_10653]

221. active diffusion: L-glutamine [c]=>[e]
   ATP [cytoplasm] + H2O [cytoplasm] + L-glutamine [cytoplasm] → ADP [cytoplasm] + H+ [cytoplasm] + L-glutamine [extracellular] + phosphate [cytoplasm]
   Genes: ADP1 [KLMA_20471] or CDR4 [KLMA_10655] or PDR5 [KLMA_40244] or PDR5 [KLMA_40245] or SNQ2 [KLMA_10653]

222. active diffusion: L-glutamine [e]=>[c]
   ATP [cytoplasm] + H2O [cytoplasm] + L-glutamine [extracellular] → ADP [cytoplasm] + H+ [cytoplasm] + L-glutamine [cytoplasm] + phosphate [cytoplasm]
   Genes: CDR4 [KLMA_10655] or PDR5 [KLMA_40244] or PDR5 [KLMA_40245] or SNQ2 [KLMA_10653]

223. active diffusion: L-glycine [c]=>[e]
   ATP [cytoplasm] + H2O [cytoplasm] + L-glycine [cytoplasm] → ADP [cytoplasm] + H+ [cytoplasm] + L-glycine [extracellular] + phosphate [cytoplasm]
   Genes: ADP1 [KLMA_20471] or CDR4 [KLMA_10655] or PDR5 [KLMA_40244] or PDR5 [KLMA_40245] or SNQ2 [KLMA_10653]

224. active diffusion: L-glycine [e]=>[c]
   ATP [cytoplasm] + H2O [cytoplasm] + L-glycine [extracellular] → ADP [cytoplasm] + H+ [cytoplasm] + L-glycine [cytoplasm] + phosphate [cytoplasm]
   Genes: CDR4 [KLMA_10655] or PDR5 [KLMA_40244] or PDR5 [KLMA_40245] or SNQ2 [KLMA_10653]

225. active diffusion: L-histidine [e]=>[c]
   ATP [cytoplasm] + H2O [cytoplasm] + L-histidine [extracellular] → ADP [cytoplasm] + H+ [cytoplasm] + L-histidine [cytoplasm] + phosphate [cytoplasm]
   Genes: CDR4 [KLMA_10655] or PDR5 [KLMA_40244] or PDR5 [KLMA_40245] or SNQ2 [KLMA_10653]

226. active diffusion: L-histidine [c]=>[e] (arm)
   ATP + H2O + L-histidine → pmet_r_1256  (cytoplasm)
   Genes: ADP1 [KLMA_20471] or BPT1 [KLMA_10678] or CDR4 [KLMA_10655] or MDL1 [KLMA_10089] or MDL2 [KLMA_80021] or PDR5 [KLMA_40244] or PDR5 [KLMA_40245] or SNQ2 [KLMA_10653] or STE6 [KLMA_30034] or YBT1 [KLMA_80415] or YCF1 [KLMA_40176]

227. active diffusion: L-histidine [c]=>[e] (No1)
   7.8468e-07 prot_W0TA08 [cytoplasm] + pmet_r_1256 [cytoplasm] → ADP [cytoplasm] + H+ [cytoplasm] + L-histidine [extracellular] + phosphate [cytoplasm]
   Genes: ADP1 [KLMA_20471]

228. active diffusion: L-histidine [c]=>[e] (No2)
   7.8468e-07 prot_W0T4J7 [cytoplasm] + pmet_r_1256 [cytoplasm] → ADP [cytoplasm] + H+ [cytoplasm] + L-histidine [extracellular] + phosphate [cytoplasm]
   Genes: BPT1 [KLMA_10678]

229. active diffusion: L-histidine [c]=>[e] (No3)
   7.8468e-07 prot_W0T3V0 [cytoplasm] + pmet_r_1256 [cytoplasm] → ADP [cytoplasm] + H+ [cytoplasm] + L-histidine [extracellular] + phosphate [cytoplasm]
   Genes: CDR4 [KLMA_10655]

230. active diffusion: L-histidine [c]=>[e] (No4)
   7.8468e-07 prot_W0T4G1 [cytoplasm] + pmet_r_1256 [cytoplasm] → ADP [cytoplasm] + H+ [cytoplasm] + L-histidine [extracellular] + phosphate [cytoplasm]
   Genes: MDL1 [KLMA_10089]

231. active diffusion: L-histidine [c]=>[e] (No5)
   7.8468e-07 prot_W0TFD7 [cytoplasm] + pmet_r_1256 [cytoplasm] → ADP [cytoplasm] + H+ [cytoplasm] + L-histidine [extracellular] + phosphate [cytoplasm]
   Genes: MDL2 [KLMA_80021]

232. active diffusion: L-histidine [c]=>[e] (No6)
   7.8468e-07 prot_W0TB39 [cytoplasm] + pmet_r_1256 [cytoplasm] → ADP [cytoplasm] + H+ [cytoplasm] + L-histidine [extracellular] + phosphate [cytoplasm]
   Genes: PDR5 [KLMA_40244]

233. active diffusion: L-histidine [c]=>[e] (No7)
   7.8468e-07 prot_W0TDS2 [cytoplasm] + pmet_r_1256 [cytoplasm] → ADP [cytoplasm] + H+ [cytoplasm] + L-histidine [extracellular] + phosphate [cytoplasm]
   Genes: PDR5 [KLMA_40245]

234. active diffusion: L-histidine [c]=>[e] (No8)
   7.8468e-07 prot_W0T4E3 [cytoplasm] + pmet_r_1256 [cytoplasm] → ADP [cytoplasm] + H+ [cytoplasm] + L-histidine [extracellular] + phosphate [cytoplasm]
   Genes: SNQ2 [KLMA_10653]

235. active diffusion: L-histidine [c]=>[e] (No9)
   7.8468e-07 prot_W0TB82 [cytoplasm] + pmet_r_1256 [cytoplasm] → ADP [cytoplasm] + H+ [cytoplasm] + L-histidine [extracellular] + phosphate [cytoplasm]
   Genes: STE6 [KLMA_30034]

236. active diffusion: L-histidine [c]=>[e] (No10)
   7.8468e-07 prot_W0TIS3 [cytoplasm] + pmet_r_1256 [cytoplasm] → ADP [cytoplasm] + H+ [cytoplasm] + L-histidine [extracellular] + phosphate [cytoplasm]
   Genes: YBT1 [KLMA_80415]

237. active diffusion: L-histidine [c]=>[e] (No11)
   7.8468e-07 prot_W0T9U5 [cytoplasm] + pmet_r_1256 [cytoplasm] → ADP [cytoplasm] + H+ [cytoplasm] + L-histidine [extracellular] + phosphate [cytoplasm]
   Genes: YCF1 [KLMA_40176]

238. active diffusion: L-lysine [c]=>[e]
   ATP [cytoplasm] + H2O [cytoplasm] + L-lysine [cytoplasm] → ADP [cytoplasm] + H+ [cytoplasm] + L-lysine [extracellular] + phosphate [cytoplasm]
   Genes: ADP1 [KLMA_20471] or CDR4 [KLMA_10655] or PDR5 [KLMA_40244] or PDR5 [KLMA_40245] or SNQ2 [KLMA_10653]

239. active diffusion: L-lysine [e]=>[c]
   ATP [cytoplasm] + H2O [cytoplasm] + L-lysine [extracellular] → ADP [cytoplasm] + H+ [cytoplasm] + L-lysine [cytoplasm] + phosphate [cytoplasm]
   Genes: CDR4 [KLMA_10655] or PDR5 [KLMA_40244] or PDR5 [KLMA_40245] or SNQ2 [KLMA_10653]

240. active diffusion: L-methionine [e]=>[c]
   ATP [cytoplasm] + H2O [cytoplasm] + L-methionine [extracellular] → ADP [cytoplasm] + H+ [cytoplasm] + L-methionine [cytoplasm] + phosphate [cytoplasm]
   Genes: CDR4 [KLMA_10655] or PDR5 [KLMA_40244] or PDR5 [KLMA_40245] or SNQ2 [KLMA_10653]

241. active diffusion: L-methionine [c]=>[e] (arm)
   ATP + H2O + L-methionine → pmet_r_1260  (cytoplasm)
   Genes: ADP1 [KLMA_20471] or CDR4 [KLMA_10655] or DNF3 [KLMA_20644] or DRS2 [KLMA_50118] or NEO1 [KLMA_70191] or PDR5 [KLMA_40244] or PDR5 [KLMA_40245] or SNQ2 [KLMA_10653] or SPF1 [KLMA_10710] or YPK9 [KLMA_50290]

242. active diffusion: L-methionine [c]=>[e] (No1)
   2.1786e-06 prot_W0TA08 [cytoplasm] + pmet_r_1260 [cytoplasm] → ADP [cytoplasm] + H+ [cytoplasm] + L-methionine [extracellular] + phosphate [cytoplasm]
   Genes: ADP1 [KLMA_20471]

243. active diffusion: L-methionine [c]=>[e] (No2)
   2.1786e-06 prot_W0T3V0 [cytoplasm] + pmet_r_1260 [cytoplasm] → ADP [cytoplasm] + H+ [cytoplasm] + L-methionine [extracellular] + phosphate [cytoplasm]
   Genes: CDR4 [KLMA_10655]

244. active diffusion: L-methionine [c]=>[e] (No3)
   2.1786e-06 prot_W0T657 [cytoplasm] + pmet_r_1260 [cytoplasm] → ADP [cytoplasm] + H+ [cytoplasm] + L-methionine [extracellular] + phosphate [cytoplasm]
   Genes: DNF3 [KLMA_20644]

245. active diffusion: L-methionine [c]=>[e] (No4)
   2.1786e-06 prot_W0TAW2 [cytoplasm] + pmet_r_1260 [cytoplasm] → ADP [cytoplasm] + H+ [cytoplasm] + L-methionine [extracellular] + phosphate [cytoplasm]
   Genes: DRS2 [KLMA_50118]

246. active diffusion: L-methionine [c]=>[e] (No5)
   2.1786e-06 prot_W0TIS0 [cytoplasm] + pmet_r_1260 [cytoplasm] → ADP [cytoplasm] + H+ [cytoplasm] + L-methionine [extracellular] + phosphate [cytoplasm]
   Genes: NEO1 [KLMA_70191]

247. active diffusion: L-methionine [c]=>[e] (No6)
   2.1786e-06 prot_W0TB39 [cytoplasm] + pmet_r_1260 [cytoplasm] → ADP [cytoplasm] + H+ [cytoplasm] + L-methionine [extracellular] + phosphate [cytoplasm]
   Genes: PDR5 [KLMA_40244]

248. active diffusion: L-methionine [c]=>[e] (No7)
   2.1786e-06 prot_W0TDS2 [cytoplasm] + pmet_r_1260 [cytoplasm] → ADP [cytoplasm] + H+ [cytoplasm] + L-methionine [extracellular] + phosphate [cytoplasm]
   Genes: PDR5 [KLMA_40245]

249. active diffusion: L-methionine [c]=>[e] (No8)
   2.1786e-06 prot_W0T4E3 [cytoplasm] + pmet_r_1260 [cytoplasm] → ADP [cytoplasm] + H+ [cytoplasm] + L-methionine [extracellular] + phosphate [cytoplasm]
   Genes: SNQ2 [KLMA_10653]

250. active diffusion: L-methionine [c]=>[e] (No9)
   1.1111e-05 prot_W0T427 [cytoplasm] + pmet_r_1260 [cytoplasm] → ADP [cytoplasm] + H+ [cytoplasm] + L-methionine [extracellular] + phosphate [cytoplasm]
   Genes: SPF1 [KLMA_10710]

251. active diffusion: L-methionine [c]=>[e] (No10)
   1.1111e-05 prot_W0TFR6 [cytoplasm] + pmet_r_1260 [cytoplasm] → ADP [cytoplasm] + H+ [cytoplasm] + L-methionine [extracellular] + phosphate [cytoplasm]
   Genes: YPK9 [KLMA_50290]

252. active diffusion: L-ornithine [c]=>[e]
   ATP [cytoplasm] + H2O [cytoplasm] + L-ornithine [cytoplasm] → ADP [cytoplasm] + H+ [cytoplasm] + L-ornithine [extracellular] + phosphate [cytoplasm]
   Genes: ADP1 [KLMA_20471] or CDR4 [KLMA_10655] or PDR5 [KLMA_40244] or PDR5 [KLMA_40245] or SNQ2 [KLMA_10653]

253. active diffusion: L-ornithine [e]=>[c]
   ATP [cytoplasm] + H2O [cytoplasm] + L-ornithine [extracellular] → ADP [cytoplasm] + H+ [cytoplasm] + L-ornithine [cytoplasm] + phosphate [cytoplasm]
   Genes: CDR4 [KLMA_10655] or PDR5 [KLMA_40244] or PDR5 [KLMA_40245] or SNQ2 [KLMA_10653]

254. active diffusion: L-phenylalanine [c]=>[e]
   ATP [cytoplasm] + H2O [cytoplasm] + L-phenylalanine [cytoplasm] → ADP [cytoplasm] + H+ [cytoplasm] + L-phenylalanine [extracellular] + phosphate [cytoplasm]
   Genes: ADP1 [KLMA_20471] or CDR4 [KLMA_10655] or PDR5 [KLMA_40244] or PDR5 [KLMA_40245] or SNQ2 [KLMA_10653]

255. active diffusion: L-phenylalanine [e]=>[c]
   ATP [cytoplasm] + H2O [cytoplasm] + L-phenylalanine [extracellular] → ADP [cytoplasm] + H+ [cytoplasm] + L-phenylalanine [cytoplasm] + phosphate [cytoplasm]
   Genes: CDR4 [KLMA_10655] or PDR5 [KLMA_40244] or PDR5 [KLMA_40245] or SNQ2 [KLMA_10653]

256. active diffusion: L-proline [c]=>[e]
   ATP [cytoplasm] + H2O [cytoplasm] + L-proline [cytoplasm] → ADP [cytoplasm] + H+ [cytoplasm] + L-proline [extracellular] + phosphate [cytoplasm]
   Genes: ADP1 [KLMA_20471] or CDR4 [KLMA_10655] or PDR5 [KLMA_40244] or PDR5 [KLMA_40245] or SNQ2 [KLMA_10653]

257. active diffusion: L-proline [e]=>[c]
   ATP [cytoplasm] + H2O [cytoplasm] + L-proline [extracellular] → ADP [cytoplasm] + H+ [cytoplasm] + L-proline [cytoplasm] + phosphate [cytoplasm]
   Genes: CDR4 [KLMA_10655] or PDR5 [KLMA_40244] or PDR5 [KLMA_40245] or SNQ2 [KLMA_10653]

258. active diffusion: L-threonine [c]=>[e]
   ATP [cytoplasm] + H2O [cytoplasm] + L-threonine [cytoplasm] → ADP [cytoplasm] + H+ [cytoplasm] + L-threonine [extracellular] + phosphate [cytoplasm]
   Genes: ADP1 [KLMA_20471] or CDR4 [KLMA_10655] or PDR5 [KLMA_40244] or PDR5 [KLMA_40245] or SNQ2 [KLMA_10653]

259. active diffusion: L-threonine [e]=>[c]
   ATP [cytoplasm] + H2O [cytoplasm] + L-threonine [extracellular] → ADP [cytoplasm] + H+ [cytoplasm] + L-threonine [cytoplasm] + phosphate [cytoplasm]
   Genes: CDR4 [KLMA_10655] or PDR5 [KLMA_40244] or PDR5 [KLMA_40245] or SNQ2 [KLMA_10653]